2702.174 (emmamglass/bacterialvaginosis_interactions): Glycerolipid metabolism
Organism: Gardnerella vaginalis
4 reactions and 6 genes.
The model file names no subsystems; reactions are grouped by the subsystem or pathway that their identifiers have in BiGG, VMH, KEGG or MetaCyc, so a group may be only a fragment of its pathway.
Identifiers like gva:HMPREF0424_0678 are KEGG genes, often of other species, which seem to stand in for this genome's matching genes.

- Glycerol-3-phosphate + H2O → Glycerol + Phosphate in the cytosol. Sn-Glycerol-3-Phosphate Phosphohydrolase (EC 3.1.3.21), encoded by gva:HMPREF0424_0678 or gom:D7316_01316.
- Diglucosyl-diacylglycerol + Phosphatidylglycerol ⇌ Glycerophosphoglycoglycerolipid + 1,2-Diacyl-sn-glycerol in the cytosol. Phosphatidylglycerol:Membrane-Derived-Oligosaccharide-D-Glucose Glycerophosphotransferase (EC 2.7.8.20), encoded by clj:CLJU_c08770.
- 1,2-Diacyl-sn-glycerol + ATP ⇌ 1,2-diacyl-sn-glycerol 3-phosphate + ADP + H+ in the cytosol. ATP:1,2-diacylglycerol 3-phosphotransferase (EC 2.7.1.107), encoded by bado:BBMN23_0398 or apr:Apre_0330.
- UDP-glucose + 1,2-Diacyl-sn-glycerol ⇌ Glcbeta1->3acyl2Gro + UDP in the cytosol. UDPglucose:1,2-diacylglycerol 3-D-glucosyltransferase (EC 2.4.1.157, 2.4.1.336), encoded by gva:HMPREF0424_1138.

Genes: bado:BBMN23_0398, apr:Apre_0330, gva:HMPREF0424_1138, gva:HMPREF0424_0678, gom:D7316_01316, clj:CLJU_c08770